Porphyrin metabolism in Homo sapiens
Subsystem of Generic genome-scale metabolic model of Homo sapiens (QuantitativeBiology/ai-hackathon-humangem), a genome-scale metabolic model of Homo sapiens. It holds 28 reactions and 22 genes.

- 3 O2 + 2 protoporphyrinogen IX -> 6 H2O + 2 protoporphyrin in the mitochondria. Protoporphyrinogen Oxidase, Mitochondrial (EC 1.3.3.4), encoded by PPOX. PMID 8771201.
- Fe2+ + protoporphyrin -> 2 H+ + heme in the mitochondria. Ferrochelatase, Mitochondrial (EC 4.98.1.1), encoded by FECH. PMID 7983009, 11175906, 11215517, 11853551, 11947230, 1624416, 182145, 2310748, 3196293, 3702737, 406931, 6425295, 7309736, 8818224, 9712849, 9808757.
- apocytochrome-C + heme -> cytochrome-C in the mitochondria. Cytochrome c apocytochrome-c-lyase (EC 4.4.1.17), encoded by HCCS.
- farnesyl-PP + H2O + heme -> PPi + Fe(II)-heme o in the mitochondria. MAR20090 (EC 2.5.1.-, 2.5.1.141), encoded by COX10.
- 2-amino-3-oxoadipate + H+ -> 5-aminolevulinate + CO2 in the mitochondria. 5-aminolevulinate synthase (2-amino-3-oxoadipate) (EC 2.3.1.37), encoded by ALAS1 or ALAS2 or CPNE7. PMID 7592562.
- 2 5-aminolevulinate -> H+ + 2 H2O + porphobilinogen in the cytosol. 5-aminolevulinate hydro-lyase (adding 5-aminolevulinate and cyclizing (EC 4.2.1.24), encoded by ALAD. PMID 15144063, 2394940.
- H2O + 4 porphobilinogen -> 4 H+ + hydroxymethylbilane + 4 NH3 in the cytosol. hydroxymethylbilane synthase (porphobilinogen) (EC 2.5.1.61), encoded by HMBS. PMID 1418238.
- hydroxymethylbilane -> H2O + uroporphyrinogen III in the cytosol. Hydroxymethylbilane hydro-lyase(cyclizing) (EC 4.2.1.75), encoded by UROS. PMID 3138984, 6466301, 7092213.
- 4 H+ + uroporphyrinogen III -> 4 CO2 + coproporphyrinogen III in the cytosol. Uroporphyrinogen-III carboxy-lyase (EC 4.1.1.37), encoded by UROD.
- coproporphyrinogen III + 2 H+ + O2 -> 2 CO2 + 2 H2O + protoporphyrinogen IX in the cytosol. Coproporphyrinogen:oxygen oxidoreductase(decarboxylating) (EC 1.3.3.3), encoded by CPOX. PMID 11248690, 16176984, 16239244.
- 3 O2 + protoporphyrinogen IX -> 3 H2O2 + protoporphyrin in the cytosol. protoporphyrinogen-IX:oxygen oxidoreductase (EC 1.3.3.4), encoded by PPOX.
- Fe2+ + protoporphyrin -> 2 H+ + heme in the cytosol. Ferrochelatase, Cytosol, no gene assigned. PMID 21749716.
- globin + heme -> hemoglobin in the cytosol. globin to hemoglobin conversion, no gene assigned.
- 3 FADH2 + 2 H+ + hemoglobin + 3 O2 -> biliverdin + CO + 3 FAD + Fe3+ + globin + 3 H2O in the cytosol. heme oxygenase (biliverdin-producing) (hemoglobin) (EC 1.14.14.18), encoded by HMOX1 or HMOX2.
- biliverdin + H+ + NADH -> bilirubin + NAD+ in the cytosol. Bilirubin:NAD+ oxidoreductase (EC 1.3.1.24), encoded by BLVRB or BLVRA.
- biliverdin + H+ + NADPH -> bilirubin + NADP+ in the cytosol. Bilirubin:NADP+ oxidoreductase (EC 1.5.1.30, 1.3.1.24), encoded by BLVRB or BLVRA.
- farnesyl-PP + H2O + heme -> PPi + Fe(II)-heme o in the cytosol. MAR20091 (EC 2.5.1.-, 2.5.1.141), encoded by COX10.
- 1.5 O2 + protoporphyrinogen IX -> 3 H2O + protoporphyrin in the cytosol. Protoporphyrinogen Oxidase (Aerobic), no gene assigned. PMID 21749716.
- coproporphyrin III + 6 H+ <-> coproporphyrinogen III in the cytosol. coproporphyrin III to coproporphyrinogen III conversion, no gene assigned. PMID 11281297.
- 6 H+ + uroporphyrin III <-> uroporphyrinogen III in the cytosol. uroporphyrin III to uroporphyrinogen III conversion, no gene assigned. PMID 11281297.
- 6 H+ + uroporphyrin I <-> uroporphyrinogen III in the cytosol. uroporphyrin I to uroporphyrinogen III conversion, no gene assigned. PMID 11281297.
- H2O + uroporphyrinogen I <-> hydroxymethylbilane in the cytosol. uroporphyrinogen I hydrolysis, no gene assigned.
- 3 O2 + protoporphyrinogen IX -> 3 H2O2 + protoporphyrin in the mitochondria. protoporphyrinogen-IX:oxygen oxidoreductase (EC 1.3.3.4), encoded by PPOX. PMID 14535846, 16621625, 9578577.
- 4 H+ + uroporphyrinogen I -> 4 CO2 + coproporphyrinogen I in the cytosol. Uroporphyrinogen I carboxy-lyase (EC 4.1.1.37), encoded by UROD. PMID 17360334.
- coproporphyrin I + 6 H+ <-> coproporphyrinogen I in the cytosol. coproporphyrin I to coproporphyrinogen I conversion, no gene assigned. PMID 11281297.
- farnesyl-PP + H2O + heme -> PPi + Fe(II)-heme o in the nucleus. MAR20092 (EC 2.5.1.-, 2.5.1.141), encoded by COX10.
- 4 Fe2+ + 4 H+ + O2 -> 4 Fe3+ + 2 H2O in the extracellular. Fe(II):oxygen oxidoreductase (EC 1.16.3.1), encoded by CP or HPS3 or FXN or FTH1 or FTMT. PMID 16405854, 2154449, 9162052, 9722559.
- ascorbate + 2 Fe3+ -> dehydroascorbic acid + 2 Fe2+ + 2 H+ in the extracellular. cytochrome b reductase (ascorbate) (EC 1.-.-.-), encoded by CYBRD1.